146 (SBRG/bigg_models): Glycerophospholipid Metabolism (part 2 of 2)
Organism: an organism or community that the file does not name
246 reactions and 24 genes.

125. 2-acyl-glycerophospho-glycerol acyltransferase (n-C18:1) (2AGPGAT181)
   ATP + 2-Acyl-sn-glycero-3-phosphoglycerol (n-C18:1) + octadecenoate (n-C18:1) → Diphosphate + AMP + Phosphatidylglycerol (dioctadec-11-enoyl, n-C18:1)  (cytosol)
   Genes: ECSE_3093

126. Aldose reductase (acetol) (ALR4x)
   Acetol + NADH + H+ → (R)-Propane-1,2-diol + NAD+  (cytosol)
   Genes: ECSE_4239

127. Glycerophosphodiester phosphodiesterase (Glycerophosphocholine) (GPDDA1), EC 3.1.4.2, 3.1.4.46
   sn-Glycero-3-phosphocholine + H2O → H+ + Choline + Glycerol 3-phosphate  (cytosol)
   Genes: ECSE_3715

128. Glycerophosphodiester phosphodiesterase (Glycerophosphocholine) (GPDDA1pp), EC 3.1.4.2, 3.1.4.46
   H2O + sn-Glycero-3-phosphocholine → Glycerol 3-phosphate + H+ + Choline  (periplasm)
   Genes: ECSE_2500

129. Glycerophosphodiester phosphodiesterase (Glycerophosphoserine) (GPDDA3), EC 3.1.4.46
   Glycerophosphoserine + H2O → H+ + Glycerol 3-phosphate + L-Serine  (cytosol)
   Genes: ECSE_3715

130. Glycerophosphodiester phosphodiesterase (Glycerophosphoserine) (GPDDA3pp), EC 3.1.4.46
   H2O + Glycerophosphoserine → Glycerol 3-phosphate + L-Serine + H+  (periplasm)
   Genes: ECSE_2500

131. Glycerophosphodiester phosphodiesterase (Glycerophosphoinositol) (GPDDA5), EC 3.1.4.44
   sn-Glycero-3-phospho-1-inositol + H2O → H+ + Glycerol 3-phosphate + myo-Inositol  (cytosol)
   Genes: ECSE_3715

132. Glycerophosphodiester phosphodiesterase (Glycerophosphoinositol) (GPDDA5pp), EC 3.1.4.44
   H2O + sn-Glycero-3-phospho-1-inositol → Glycerol 3-phosphate + myo-Inositol + H+  (periplasm)
   Genes: ECSE_2500

133. Lysophospholipase L2 (2-acylglycerophosphotidate, n-C12:0) (LPLIPAL2A120), EC 3.1.1.5
   2-dodecanoyl-sn-glycerol 3-phosphate + H2O → Dodecanoate (n-C12:0) + 2 H+ + Glycerol 3-phosphate  (cytosol)
   Genes: ECSE_4113

134. Lysophospholipase L2 (2-acylglycerophosphotidate, n-C14:0) (LPLIPAL2A140), EC 3.1.1.5
   2-tetradecanoyl-sn-glycerol 3-phosphate + H2O → tetradecanoate (n-C14:0) + 2 H+ + Glycerol 3-phosphate  (cytosol)
   Genes: ECSE_4113

135. Lysophospholipase L2 (2-acylglycerophosphotidate, n-C14:1) (LPLIPAL2A141), EC 3.1.1.5
   2-tetradec-7-enoyl-sn-glycerol 3-phosphate + H2O → tetradecenoate (n-C14:1) + 2 H+ + Glycerol 3-phosphate  (cytosol)
   Genes: ECSE_4113

136. Lysophospholipase L2 (2-acylglycerophosphotidate, n-C16:0) (LPLIPAL2A160), EC 3.1.1.5
   2-hexadecanoyl-sn-glycerol 3-phosphate + H2O → Hexadecanoate (n-C16:0) + 2 H+ + Glycerol 3-phosphate  (cytosol)
   Genes: ECSE_4113

137. Lysophospholipase L2 (2-acylglycerophosphotidate, n-C16:1) (LPLIPAL2A161)
   H2O + 2-hexadec-9-enoyl-sn-glycerol 3-phosphate → 2 H+ + Hexadecenoate (n-C16:1) + Glycerol 3-phosphate  (cytosol)
   Genes: ECSE_4113

138. Lysophospholipase L2 (2-acylglycerophosphotidate, n-C18:0) (LPLIPAL2A180), EC 3.1.1.5
   2-octadecanoyl-sn-glycerol 3-phosphate + H2O → 2 H+ + octadecanoate (n-C18:0) + Glycerol 3-phosphate  (cytosol)
   Genes: ECSE_4113

139. Lysophospholipase L2 (2-acylglycerophosphotidate, n-C18:1) (LPLIPAL2A181)
   H2O + 2-octadec-11-enoyl-sn-glycerol 3-phosphate → 2 H+ + Glycerol 3-phosphate + octadecenoate (n-C18:1)  (cytosol)
   Genes: ECSE_4113

140. Lysophospholipase L2 (2-acylglycerophosphoethanolamine, n-C12:0) (LPLIPAL2E120)
   H2O + 2-Acyl-sn-glycero-3-phosphoethanolamine (n-C12:0) → H+ + Dodecanoate (n-C12:0) + sn-Glycero-3-phosphoethanolamine  (cytosol)
   Genes: ECSE_4113

141. Lysophospholipase L2 (2-acylglycerophosphoethanolamine, n-C14:0) (LPLIPAL2E140)
   H2O + 2-Acyl-sn-glycero-3-phosphoethanolamine (n-C14:0) → tetradecanoate (n-C14:0) + H+ + sn-Glycero-3-phosphoethanolamine  (cytosol)
   Genes: ECSE_4113

142. Lysophospholipase L2 (2-acylglycerophosphoethanolamine, n-C14:1) (LPLIPAL2E141)
   H2O + 2-Acyl-sn-glycero-3-phosphoethanolamine (n-C14:1) → H+ + sn-Glycero-3-phosphoethanolamine + tetradecenoate (n-C14:1)  (cytosol)
   Genes: ECSE_4113

143. Lysophospholipase L2 (2-acylglycerophosphoethanolamine, n-C16:0) (LPLIPAL2E160), EC 3.1.1.5
   H2O + 2-Acyl-sn-glycero-3-phosphoethanolamine (n-C16:0) → Hexadecanoate (n-C16:0) + H+ + sn-Glycero-3-phosphoethanolamine  (cytosol)
   Genes: ECSE_4113

144. Lysophospholipase L2 (2-acylglycerophosphoethanolamine, n-C16:1) (LPLIPAL2E161)
   H2O + 2-Acyl-sn-glycero-3-phosphoethanolamine (n-C16:1) → H+ + Hexadecenoate (n-C16:1) + sn-Glycero-3-phosphoethanolamine  (cytosol)
   Genes: ECSE_4113

145. Lysophospholipase L2 (2-acylglycerophosphoethanolamine, n-C18:0) (LPLIPAL2E180), EC 3.1.1.5
   H2O + 2-Acyl-sn-glycero-3-phosphoethanolamine (n-C18:0) → H+ + octadecanoate (n-C18:0) + sn-Glycero-3-phosphoethanolamine  (cytosol)
   Genes: ECSE_4113

146. Lysophospholipase L2 (2-acylglycerophosphoethanolamine, n-C18:1) (LPLIPAL2E181)
   H2O + 2-Acyl-sn-glycero-3-phosphoethanolamine (n-C18:1) → H+ + sn-Glycero-3-phosphoethanolamine + octadecenoate (n-C18:1)  (cytosol)
   Genes: ECSE_4113

147. Lysophospholipase L2 (2-acylglycerophosphoglycerol, n-C12:0) (LPLIPAL2G120)
   H2O + 2-Acyl-sn-glycero-3-phosphoglycerol (n-C12:0) → Dodecanoate (n-C12:0) + H+ + Glycerophosphoglycerol  (cytosol)
   Genes: ECSE_4113

148. Lysophospholipase L2 (2-acylglycerophosphoglycerol, n-C14:0) (LPLIPAL2G140)
   H2O + 2-Acyl-sn-glycero-3-phosphoglycerol (n-C14:0) → tetradecanoate (n-C14:0) + H+ + Glycerophosphoglycerol  (cytosol)
   Genes: ECSE_4113

149. Lysophospholipase L2 (2-acylglycerophosphoglycerol, n-C14:1) (LPLIPAL2G141)
   H2O + 2-Acyl-sn-glycero-3-phosphoglycerol (n-C14:1) → Glycerophosphoglycerol + H+ + tetradecenoate (n-C14:1)  (cytosol)
   Genes: ECSE_4113

150. Lysophospholipase L2 (2-acylglycerophosphoglycerol, n-C16:0) (LPLIPAL2G160)
   H2O + 2-Acyl-sn-glycero-3-phosphoglycerol (n-C16:0) → Hexadecanoate (n-C16:0) + H+ + Glycerophosphoglycerol  (cytosol)
   Genes: ECSE_4113

151. Lysophospholipase L2 (2-acylglycerophosphoglycerol, n-C16:1) (LPLIPAL2G161)
   H2O + 2-Acyl-sn-glycero-3-phosphoglycerol (n-C16:1) → Glycerophosphoglycerol + H+ + Hexadecenoate (n-C16:1)  (cytosol)
   Genes: ECSE_4113

152. Lysophospholipase L2 (2-acylglycerophosphoglycerol, n-C18:0) (LPLIPAL2G180)
   2-Acyl-sn-glycero-3-phosphoglycerol (n-C18:0) + H2O → H+ + octadecanoate (n-C18:0) + Glycerophosphoglycerol  (cytosol)
   Genes: ECSE_4113

153. Lysophospholipase L2 (2-acylglycerophosphoglycerol, n-C18:1) (LPLIPAL2G181)
   2-Acyl-sn-glycero-3-phosphoglycerol (n-C18:1) + H2O → H+ + octadecenoate (n-C18:1) + Glycerophosphoglycerol  (cytosol)
   Genes: ECSE_4113

154. Phosphatidylglycerol phosphate phosphatase (periplasm, n-C14:0) (PGPP120pp), EC 3.1.3.27
   Phosphatidylglycerophosphate (didodecanoyl, n-C12:0) + H2O → Phosphatidylglycerol (didodecanoyl, n-C12:0) + Phosphate  (periplasm)
   Genes: ECSE_0440 or ECSE_1328

155. Cardiolipin synthase (periplasmic, n-C12:0) (CLPNS120pp)
   2 Phosphatidylglycerol (didodecanoyl, n-C12:0) ⇌ Glycerol + cardiolipin (tetradodecanoyl, n-C12:0)  (periplasm)
   Genes: ECSE_0844 or ECSE_1297

156. Cardiolipin hydrolase (periplasm, n-C12:0) (CLPNH120pp)
   H2O + cardiolipin (tetradodecanoyl, n-C12:0) → 1,2-didodecanoyl-sn-glycerol 3-phosphate + Phosphatidylglycerol (didodecanoyl, n-C12:0) + H+  (periplasm)

157. Phosphatidate phosphatase (periplasmic, n-C12:0) (PAPA120pp)
   H2O + 1,2-didodecanoyl-sn-glycerol 3-phosphate → 1,2-Diacyl-sn-glycerol (didodecanoyl, n-C12:0) + Phosphate  (periplasm)
   Genes: ECSE_1328

158. Phospholipase A1 (phosphatidate, n-C12:0) (periplasm) (PLIPA1A120pp), EC 3.1.1.32
   H2O + 1,2-didodecanoyl-sn-glycerol 3-phosphate → 2-dodecanoyl-sn-glycerol 3-phosphate + Dodecanoate (n-C12:0)  (periplasm)
   Genes: ECSE_4109

159. Phospholipase A2 (phosphatidate, n-C12:0) (periplasm) (PLIPA2A120pp), EC 3.1.1.4
   H2O + 1,2-didodecanoyl-sn-glycerol 3-phosphate → Dodecanoate (n-C12:0) + 1-dodecanoyl-sn-glycerol 3-phosphate + H+  (periplasm)
   Genes: ECSE_4109

160. Lysophospholipase L1 (2-acylglycerophosphotidate, n-C12:0) (periplasm) (LPLIPAL1A120pp), EC 3.1.1.5
   H2O + 1-dodecanoyl-sn-glycerol 3-phosphate → Glycerol 3-phosphate + Dodecanoate (n-C12:0) + H+  (periplasm)
   Genes: ECSE_0520

161. Phospholipase A1 (phosphatidylglycerol, n-C12:0) (periplasm) (PLIPA1G120pp)
   H2O + Phosphatidylglycerol (didodecanoyl, n-C12:0) → Dodecanoate (n-C12:0) + 2-Acyl-sn-glycero-3-phosphoglycerol (n-C12:0) + H+  (periplasm)
   Genes: ECSE_4109

162. Phospholipase A2 (phosphatidylglycerol, n-C12:0) (periplasm) (PLIPA2G120pp)
   H2O + Phosphatidylglycerol (didodecanoyl, n-C12:0) → Dodecanoate (n-C12:0) + 1-Acyl-sn-glycero-3-phosphoglycerol (n-C12:0) + H+  (periplasm)
   Genes: ECSE_4109

163. Lysophospholipase L1 (2-acylglycerophosphoglycerol, n-C12:0) (periplasm) (LPLIPAL1G120pp)
   H2O + 1-Acyl-sn-glycero-3-phosphoglycerol (n-C12:0) → Dodecanoate (n-C12:0) + H+ + Glycerophosphoglycerol  (periplasm)
   Genes: ECSE_0520

164. Glycerophosphodiester phosphodiesterase (Glycerophosphoglycerol) (GPDDA4pp), EC 3.1.4.46
   Glycerophosphoglycerol + H2O → Glycerol 3-phosphate + H+ + Glycerol  (periplasm)
   Genes: ECSE_2500

165. Cardiolipin synthase (periplasmic, n-C14:0) (CLPNS140pp)
   2 Phosphatidylglycerol (ditetradecanoyl, n-C14:0) ⇌ cardiolipin (tetratetradecanoyl, n-C14:0) + Glycerol  (periplasm)
   Genes: ECSE_1297 or ECSE_0844

166. Cardiolipin hydrolase (periplasm, n-C14:0) (CLPNH140pp)
   cardiolipin (tetratetradecanoyl, n-C14:0) + H2O → Phosphatidylglycerol (ditetradecanoyl, n-C14:0) + 1,2-ditetradecanoyl-sn-glycerol 3-phosphate + H+  (periplasm)

167. Phosphatidate phosphatase (periplasmic, n-C14:0) (PAPA140pp)
   H2O + 1,2-ditetradecanoyl-sn-glycerol 3-phosphate → 1,2-Diacyl-sn-glycerol (ditetradecanoyl, n-C14:0) + Phosphate  (periplasm)
   Genes: ECSE_1328

168. Phospholipase A1 (phosphatidate, n-C14:0) (periplasm) (PLIPA1A140pp), EC 3.1.1.32
   H2O + 1,2-ditetradecanoyl-sn-glycerol 3-phosphate → 2-tetradecanoyl-sn-glycerol 3-phosphate + tetradecanoate (n-C14:0)  (periplasm)
   Genes: ECSE_4109

169. Phospholipase A2 (phosphatidate, n-C14:0) (periplasm) (PLIPA2A140pp), EC 3.1.1.4
   1,2-ditetradecanoyl-sn-glycerol 3-phosphate + H2O → 1-tetradecanoyl-sn-glycerol 3-phosphate + tetradecanoate (n-C14:0) + H+  (periplasm)
   Genes: ECSE_4109

170. Lysophospholipase L1 (2-acylglycerophosphotidate, n-C14:0) (periplasm) (LPLIPAL1A140pp), EC 3.1.1.5
   H2O + 1-tetradecanoyl-sn-glycerol 3-phosphate → Glycerol 3-phosphate + H+ + tetradecanoate (n-C14:0)  (periplasm)
   Genes: ECSE_0520

171. Phospholipase A1 (phosphatidylglycerol, n-C14:0) (periplasm) (PLIPA1G140pp)
   H2O + Phosphatidylglycerol (ditetradecanoyl, n-C14:0) → 2-Acyl-sn-glycero-3-phosphoglycerol (n-C14:0) + tetradecanoate (n-C14:0) + H+  (periplasm)
   Genes: ECSE_4109

172. Phospholipase A2 (phosphatidylglycerol, n-C14:0) (periplasm) (PLIPA2G140pp)
   H2O + Phosphatidylglycerol (ditetradecanoyl, n-C14:0) → 1-Acyl-sn-glycero-3-phosphoglycerol (n-C14:0) + tetradecanoate (n-C14:0) + H+  (periplasm)
   Genes: ECSE_4109

173. Lysophospholipase L1 (2-acylglycerophosphoglycerol, n-C14:0) (periplasm) (LPLIPAL1G140pp)
   H2O + 1-Acyl-sn-glycero-3-phosphoglycerol (n-C14:0) → tetradecanoate (n-C14:0) + H+ + Glycerophosphoglycerol  (periplasm)
   Genes: ECSE_0520

174. Cardiolipin synthase (periplasmic, n-C14:1) (CLPNS141pp)
   2 Phosphatidylglycerol (ditetradec-7-enoyl, n-C14:1) ⇌ cardiolipin (tetratetradec-7-enoyl, n-C14:1) + Glycerol  (periplasm)
   Genes: ECSE_0844 or ECSE_1297

175. Cardiolipin hydrolase (periplasm, n-C14:1) (CLPNH141pp)
   cardiolipin (tetratetradec-7-enoyl, n-C14:1) + H2O → H+ + 1,2-ditetradec-7-enoyl-sn-glycerol 3-phosphate + Phosphatidylglycerol (ditetradec-7-enoyl, n-C14:1)  (periplasm)

176. Phosphatidate phosphatase (periplasmic, n-C14:1) (PAPA141pp)
   H2O + 1,2-ditetradec-7-enoyl-sn-glycerol 3-phosphate → Phosphate + 1,2-Diacyl-sn-glycerol (ditetradec-7-enoyl, n-C14:1)  (periplasm)
   Genes: ECSE_1328

177. Phospholipase A1 (phosphatidate, n-C14:1) (periplasm) (PLIPA1A141pp), EC 3.1.1.32
   1,2-ditetradec-7-enoyl-sn-glycerol 3-phosphate + H2O → tetradecenoate (n-C14:1) + 2-tetradec-7-enoyl-sn-glycerol 3-phosphate  (periplasm)
   Genes: ECSE_4109

178. Phospholipase A2 (phosphatidate, n-C14:1) (periplasm) (PLIPA2A141pp), EC 3.1.1.4
   H2O + 1,2-ditetradec-7-enoyl-sn-glycerol 3-phosphate → 1-tetradec-7-enoyl-sn-glycerol 3-phosphate + tetradecenoate (n-C14:1) + H+  (periplasm)
   Genes: ECSE_4109

179. Lysophospholipase L1 (2-acylglycerophosphotidate, n-C14:1) (periplasm) (LPLIPAL1A141pp), EC 3.1.1.5
   H2O + 1-tetradec-7-enoyl-sn-glycerol 3-phosphate → Glycerol 3-phosphate + tetradecenoate (n-C14:1) + H+  (periplasm)
   Genes: ECSE_0520

180. Phospholipase A1 (phosphatidylglycerol, n-C14:1) (periplasm) (PLIPA1G141pp)
   H2O + Phosphatidylglycerol (ditetradec-7-enoyl, n-C14:1) → 2-Acyl-sn-glycero-3-phosphoglycerol (n-C14:1) + tetradecenoate (n-C14:1) + H+  (periplasm)
   Genes: ECSE_4109

181. Phospholipase A2 (phosphatidylglycerol, n-C14:1) (periplasm) (PLIPA2G141pp)
   H2O + Phosphatidylglycerol (ditetradec-7-enoyl, n-C14:1) → tetradecenoate (n-C14:1) + 1-Acyl-sn-glycero-3-phosphoglycerol (n-C14:1) + H+  (periplasm)
   Genes: ECSE_4109

182. Lysophospholipase L1 (2-acylglycerophosphoglycerol, n-C14:1) (periplasm) (LPLIPAL1G141pp)
   H2O + 1-Acyl-sn-glycero-3-phosphoglycerol (n-C14:1) → Glycerophosphoglycerol + tetradecenoate (n-C14:1) + H+  (periplasm)
   Genes: ECSE_0520

183. Cardiolipin synthase (periplasmic, n-C16:0) (CLPNS160pp)
   2 Phosphatidylglycerol (dihexadecanoyl, n-C16:0) ⇌ cardiolipin (tetrahexadecanoyl, n-C16:0) + Glycerol  (periplasm)
   Genes: ECSE_0844 or ECSE_1297

184. Cardiolipin hydrolase (periplasm, n-C16:0) (CLPNH160pp)
   cardiolipin (tetrahexadecanoyl, n-C16:0) + H2O → 1,2-dihexadecanoyl-sn-glycerol 3-phosphate + Phosphatidylglycerol (dihexadecanoyl, n-C16:0) + H+  (periplasm)

185. Phosphatidate phosphatase (periplasmic, n-C16:0) (PAPA160pp), EC 3.1.3.4
   1,2-dihexadecanoyl-sn-glycerol 3-phosphate + H2O → Phosphate + 1,2-Diacyl-sn-glycerol (dihexadecanoyl, n-C16:0)  (periplasm)
   Genes: ECSE_1328

186. Phospholipase A1 (phosphatidate, n-C16:0) (periplasm) (PLIPA1A160pp), EC 3.1.1.32
   H2O + 1,2-dihexadecanoyl-sn-glycerol 3-phosphate → 2-hexadecanoyl-sn-glycerol 3-phosphate + Hexadecanoate (n-C16:0)  (periplasm)
   Genes: ECSE_4109

187. Phospholipase A2 (phosphatidate, n-C16:0) (periplasm) (PLIPA2A160pp), EC 3.1.1.4
   H2O + 1,2-dihexadecanoyl-sn-glycerol 3-phosphate → Hexadecanoate (n-C16:0) + H+ + 1-hexadecanoyl-sn-glycerol 3-phosphate  (periplasm)
   Genes: ECSE_4109

188. Lysophospholipase L1 (2-acylglycerophosphotidate, n-C16:0) (periplasm) (LPLIPAL1A160pp), EC 3.1.1.5
   H2O + 1-hexadecanoyl-sn-glycerol 3-phosphate → Glycerol 3-phosphate + Hexadecanoate (n-C16:0) + H+  (periplasm)
   Genes: ECSE_0520

189. Phospholipase A1 (phosphatidylglycerol, n-C16:0) (periplasm) (PLIPA1G160pp)
   H2O + Phosphatidylglycerol (dihexadecanoyl, n-C16:0) → Hexadecanoate (n-C16:0) + H+ + 2-Acyl-sn-glycero-3-phosphoglycerol (n-C16:0)  (periplasm)
   Genes: ECSE_4109

190. Phospholipase A2 (phosphatidylglycerol, n-C16:0) (periplasm) (PLIPA2G160pp)
   H2O + Phosphatidylglycerol (dihexadecanoyl, n-C16:0) → 1-Acyl-sn-glycero-3-phosphoglycerol (n-C16:0) + Hexadecanoate (n-C16:0) + H+  (periplasm)
   Genes: ECSE_4109

191. Lysophospholipase L1 (2-acylglycerophosphoglycerol, n-C16:0) (periplasm) (LPLIPAL1G160pp)
   1-Acyl-sn-glycero-3-phosphoglycerol (n-C16:0) + H2O → Glycerophosphoglycerol + Hexadecanoate (n-C16:0) + H+  (periplasm)
   Genes: ECSE_0520

192. Cardiolipin synthase (periplasmic, n-C16:1) (CLPNS161pp)
   2 Phosphatidylglycerol (dihexadec-9-enoyl, n-C16:1) ⇌ cardiolipin (tetrahexadec-9-enoyl, n-C16:1) + Glycerol  (periplasm)
   Genes: ECSE_1297 or ECSE_0844

193. Cardiolipin hydrolase (periplasm, n-C16:1) (CLPNH161pp)
   cardiolipin (tetrahexadec-9-enoyl, n-C16:1) + H2O → 1,2-dihexadec-9-enoyl-sn-glycerol 3-phosphate + Phosphatidylglycerol (dihexadec-9-enoyl, n-C16:1) + H+  (periplasm)

194. Phosphatidate phosphatase (periplasmic, n-C16:1) (PAPA161pp)
   1,2-dihexadec-9-enoyl-sn-glycerol 3-phosphate + H2O → 1,2-Diacyl-sn-glycerol (dihexadec-9-enoyl, n-C16:1) + Phosphate  (periplasm)
   Genes: ECSE_1328

195. Phospholipase A1 (phosphatidate, n-C16:1) (periplasm) (PLIPA1A161pp)
   H2O + 1,2-dihexadec-9-enoyl-sn-glycerol 3-phosphate → Hexadecenoate (n-C16:1) + 2-hexadec-9-enoyl-sn-glycerol 3-phosphate  (periplasm)
   Genes: ECSE_4109

196. Phospholipase A2 (phosphatidate, n-C16:1) (periplasm) (PLIPA2A161pp)
   H2O + 1,2-dihexadec-9-enoyl-sn-glycerol 3-phosphate → 1-hexadec-9-enoyl-sn-glycerol 3-phosphate + Hexadecenoate (n-C16:1) + H+  (periplasm)
   Genes: ECSE_4109

197. Lysophospholipase L1 (2-acylglycerophosphotidate, n-C16:1) (periplasm) (LPLIPAL1A161pp)
   H2O + 1-hexadec-9-enoyl-sn-glycerol 3-phosphate → Glycerol 3-phosphate + Hexadecenoate (n-C16:1) + H+  (periplasm)
   Genes: ECSE_0520

198. Phospholipase A1 (phosphatidylglycerol, n-C16:1) (periplasm) (PLIPA1G161pp)
   H2O + Phosphatidylglycerol (dihexadec-9-enoyl, n-C16:1) → 2-Acyl-sn-glycero-3-phosphoglycerol (n-C16:1) + Hexadecenoate (n-C16:1) + H+  (periplasm)
   Genes: ECSE_4109

199. Phospholipase A2 (phosphatidylglycerol, n-C16:1) (periplasm) (PLIPA2G161pp)
   H2O + Phosphatidylglycerol (dihexadec-9-enoyl, n-C16:1) → 1-Acyl-sn-glycero-3-phosphoglycerol (n-C16:1) + Hexadecenoate (n-C16:1) + H+  (periplasm)
   Genes: ECSE_4109

200. Lysophospholipase L1 (2-acylglycerophosphoglycerol, n-C16:1) (periplasm) (LPLIPAL1G161pp)
   1-Acyl-sn-glycero-3-phosphoglycerol (n-C16:1) + H2O → Glycerophosphoglycerol + Hexadecenoate (n-C16:1) + H+  (periplasm)
   Genes: ECSE_0520

201. Cardiolipin synthase (periplasmic, n-C18:0) (CLPNS180pp)
   2 Phosphatidylglycerol (dioctadecanoyl, n-C18:0) ⇌ cardiolipin (tetraoctadecanoyl, n-C18:0) + Glycerol  (periplasm)
   Genes: ECSE_0844 or ECSE_1297

202. Cardiolipin hydrolase (periplasm, n-C18:0) (CLPNH180pp)
   H2O + cardiolipin (tetraoctadecanoyl, n-C18:0) → Phosphatidylglycerol (dioctadecanoyl, n-C18:0) + 1,2-dioctadecanoyl-sn-glycerol 3-phosphate + H+  (periplasm)

203. Phosphatidate phosphatase (periplasmic, n-C18:0) (PAPA180pp)
   H2O + 1,2-dioctadecanoyl-sn-glycerol 3-phosphate → 1,2-Diacyl-sn-glycerol (dioctadecanoyl, n-C18:0) + Phosphate  (periplasm)
   Genes: ECSE_1328

204. Phospholipase A1 (phosphatidate, n-C18:0) (periplasm) (PLIPA1A180pp), EC 3.1.1.32
   1,2-dioctadecanoyl-sn-glycerol 3-phosphate + H2O → octadecanoate (n-C18:0) + 2-octadecanoyl-sn-glycerol 3-phosphate  (periplasm)
   Genes: ECSE_4109

205. Phospholipase A2 (phosphatidate, n-C18:0) (periplasm) (PLIPA2A180pp), EC 3.1.1.4
   1,2-dioctadecanoyl-sn-glycerol 3-phosphate + H2O → 1-octadecanoyl-sn-glycerol 3-phosphate + octadecanoate (n-C18:0) + H+  (periplasm)
   Genes: ECSE_4109

206. Lysophospholipase L1 (2-acylglycerophosphotidate, n-C18:0) (periplasm) (LPLIPAL1A180pp), EC 3.1.1.5
   H2O + 1-octadecanoyl-sn-glycerol 3-phosphate → Glycerol 3-phosphate + octadecanoate (n-C18:0) + H+  (periplasm)
   Genes: ECSE_0520

207. Phospholipase A1 (phosphatidylglycerol, n-C18:0) (periplasm) (PLIPA1G180pp)
   H2O + Phosphatidylglycerol (dioctadecanoyl, n-C18:0) → octadecanoate (n-C18:0) + 2-Acyl-sn-glycero-3-phosphoglycerol (n-C18:0) + H+  (periplasm)
   Genes: ECSE_4109

208. Phospholipase A2 (phosphatidylglycerol, n-C18:0) (periplasm) (PLIPA2G180pp)
   H2O + Phosphatidylglycerol (dioctadecanoyl, n-C18:0) → octadecanoate (n-C18:0) + 1-Acyl-sn-glycero-3-phosphoglycerol (n-C18:0) + H+  (periplasm)
   Genes: ECSE_4109

209. Lysophospholipase L1 (2-acylglycerophosphoglycerol, n-C18:0) (periplasm) (LPLIPAL1G180pp)
   H2O + 1-Acyl-sn-glycero-3-phosphoglycerol (n-C18:0) → octadecanoate (n-C18:0) + H+ + Glycerophosphoglycerol  (periplasm)
   Genes: ECSE_0520

210. Cardiolipin synthase (periplasmic, n-C18:1) (CLPNS181pp)
   2 Phosphatidylglycerol (dioctadec-11-enoyl, n-C18:1) ⇌ cardiolipin (tetraoctadec-11-enoyl, n-C18:1) + Glycerol  (periplasm)
   Genes: ECSE_0844 or ECSE_1297

211. Cardiolipin hydrolase (periplasm, n-C18:1) (CLPNH181pp)
   cardiolipin (tetraoctadec-11-enoyl, n-C18:1) + H2O → Phosphatidylglycerol (dioctadec-11-enoyl, n-C18:1) + 1,2-dioctadec-11-enoyl-sn-glycerol 3-phosphate + H+  (periplasm)

212. Phosphatidate phosphatase (periplasmic, n-C18:1) (PAPA181pp)
   H2O + 1,2-dioctadec-11-enoyl-sn-glycerol 3-phosphate → 1,2-Diacyl-sn-glycerol (dioctadec-11-enoyl, n-C18:1) + Phosphate  (periplasm)
   Genes: ECSE_1328

213. Phospholipase A1 (phosphatidate, n-C18:1) (periplasm) (PLIPA1A181pp)
   H2O + 1,2-dioctadec-11-enoyl-sn-glycerol 3-phosphate → 2-octadec-11-enoyl-sn-glycerol 3-phosphate + octadecenoate (n-C18:1)  (periplasm)
   Genes: ECSE_4109

214. Phospholipase A2 (phosphatidate, n-C18:1) (periplasm) (PLIPA2A181pp)
   H2O + 1,2-dioctadec-11-enoyl-sn-glycerol 3-phosphate → 1-octadec-11-enoyl-sn-glycerol 3-phosphate + octadecenoate (n-C18:1) + H+  (periplasm)
   Genes: ECSE_4109

215. Lysophospholipase L1 (2-acylglycerophosphotidate, n-C18:1) (periplasm) (LPLIPAL1A181pp)
   H2O + 1-octadec-11-enoyl-sn-glycerol 3-phosphate → Glycerol 3-phosphate + octadecenoate (n-C18:1) + H+  (periplasm)
   Genes: ECSE_0520

216. Phospholipase A1 (phosphatidylglycerol, n-C18:1) (periplasm) (PLIPA1G181pp)
   H2O + Phosphatidylglycerol (dioctadec-11-enoyl, n-C18:1) → 2-Acyl-sn-glycero-3-phosphoglycerol (n-C18:1) + octadecenoate (n-C18:1) + H+  (periplasm)
   Genes: ECSE_4109

217. Phospholipase A2 (phosphatidylglycerol, n-C18:1) (periplasm) (PLIPA2G181pp)
   H2O + Phosphatidylglycerol (dioctadec-11-enoyl, n-C18:1) → 1-Acyl-sn-glycero-3-phosphoglycerol (n-C18:1) + octadecenoate (n-C18:1) + H+  (periplasm)
   Genes: ECSE_4109

218. Lysophospholipase L1 (2-acylglycerophosphoglycerol, n-C18:1) (periplasm) (LPLIPAL1G181pp)
   1-Acyl-sn-glycero-3-phosphoglycerol (n-C18:1) + H2O → Glycerophosphoglycerol + octadecenoate (n-C18:1) + H+  (periplasm)
   Genes: ECSE_0520

219. Phosphatidylglycerol phosphate phosphatase (periplasm, n-C14:0) (PGPP140pp)
   H2O + Phosphatidylglycerophosphate (ditetradecanoyl, n-C14:0) → Phosphate + Phosphatidylglycerol (ditetradecanoyl, n-C14:0)  (periplasm)
   Genes: ECSE_0440 or ECSE_1328

220. Phosphatidylglycerol phosphate phosphatase (periplasm, n-C14:1) (PGPP141pp)
   H2O + Phosphatidylglycerophosphate (ditetradec-7-enoyl, n-C14:1) → Phosphatidylglycerol (ditetradec-7-enoyl, n-C14:1) + Phosphate  (periplasm)
   Genes: ECSE_0440 or ECSE_1328

221. Phosphatidylglycerol phosphate phosphatase (periplasm, n-C16:0) (PGPP160pp), EC 3.1.3.27
   H2O + Phosphatidylglycerophosphate (dihexadecanoyl, n-C16:0) → Phosphatidylglycerol (dihexadecanoyl, n-C16:0) + Phosphate  (periplasm)
   Genes: ECSE_0440 or ECSE_1328

222. Phosphatidylglycerol phosphate phosphatase (periplasm, n-C16:1) (PGPP161pp), EC 3.1.3.27
   H2O + Phosphatidylglycerophosphate (dihexadec-9-enoyl, n-C16:1) → Phosphate + Phosphatidylglycerol (dihexadec-9-enoyl, n-C16:1)  (periplasm)
   Genes: ECSE_0440 or ECSE_1328

223. Phosphatidylglycerol phosphate phosphatase (periplasm, n-C18:0) (PGPP180pp), EC 3.1.3.27
   Phosphatidylglycerophosphate (dioctadecanoyl, n-C18:0) + H2O → Phosphate + Phosphatidylglycerol (dioctadecanoyl, n-C18:0)  (periplasm)
   Genes: ECSE_0440 or ECSE_1328

224. Phosphatidylglycerol phosphate phosphatase (periplasm, n-C18:1) (PGPP181pp), EC 3.1.3.27
   Phosphatidylglycerophosphate (dioctadec-11-enoyl, n-C18:1) + H2O → Phosphatidylglycerol (dioctadec-11-enoyl, n-C18:1) + Phosphate  (periplasm)
   Genes: ECSE_0440 or ECSE_1328

225. Phospholipase A1 (phosphatidylethanolamine, n-C12:0) (periplasm) (PLIPA1E120pp)
   H2O + phosphatidylethanolamine (didodecanoyl, n-C12:0) → 2-Acyl-sn-glycero-3-phosphoethanolamine (n-C12:0) + Dodecanoate (n-C12:0) + H+  (periplasm)
   Genes: ECSE_4109

226. Phospholipase A1 (phosphatidylethanolamine, n-C14:0) (periplasm) (PLIPA1E140pp)
   phosphatidylethanolamine (ditetradecanoyl, n-C14:0) + H2O → 2-Acyl-sn-glycero-3-phosphoethanolamine (n-C14:0) + tetradecanoate (n-C14:0) + H+  (periplasm)
   Genes: ECSE_4109

227. Phospholipase A1 (phosphatidylethanolamine, n-C14:1) (periplasm) (PLIPA1E141pp)
   H2O + phosphatidylethanolamine (ditetradec-7-enoyl, n-C14:1) → tetradecenoate (n-C14:1) + H+ + 2-Acyl-sn-glycero-3-phosphoethanolamine (n-C14:1)  (periplasm)
   Genes: ECSE_4109

228. Phospholipase A1 (phosphatidylethanolamine, n-C16:0) (periplasm) (PLIPA1E160pp), EC 3.1.1.32
   H2O + phosphatidylethanolamine (dihexadecanoyl, n-C16:0) → Hexadecanoate (n-C16:0) + 2-Acyl-sn-glycero-3-phosphoethanolamine (n-C16:0) + H+  (periplasm)
   Genes: ECSE_4109

229. Phospholipase A1 (phosphatidylethanolamine, n-C16:1) (periplasm) (PLIPA1E161pp)
   H2O + phosphatidylethanolamine (dihexadec-9enoyl, n-C16:1) → 2-Acyl-sn-glycero-3-phosphoethanolamine (n-C16:1) + Hexadecenoate (n-C16:1) + H+  (periplasm)
   Genes: ECSE_4109

230. Phospholipase A1 (phosphatidylethanolamine, n-C18:0) (periplasm) (PLIPA1E180pp), EC 3.1.1.32
   phosphatidylethanolamine (dioctadecanoyl, n-C18:0) + H2O → octadecanoate (n-C18:0) + 2-Acyl-sn-glycero-3-phosphoethanolamine (n-C18:0) + H+  (periplasm)
   Genes: ECSE_4109

231. Phospholipase A1 (phosphatidylethanolamine, n-C18:1) (periplasm) (PLIPA1E181pp)
   phosphatidylethanolamine (dioctadec-11-enoyl, n-C18:1) + H2O → 2-Acyl-sn-glycero-3-phosphoethanolamine (n-C18:1) + octadecenoate (n-C18:1) + H+  (periplasm)
   Genes: ECSE_4109

232. Phospholipase A2 (phosphatidylethanolamine, n-C12:0) (periplasm) (PLIPA2E120pp)
   H2O + phosphatidylethanolamine (didodecanoyl, n-C12:0) → Dodecanoate (n-C12:0) + 1-Acyl-sn-glycero-3-phosphoethanolamine (n-C12:0) + H+  (periplasm)
   Genes: ECSE_4109

233. Lysophospholipase L1 (2-acylglycerophosphoethanolamine, n-C12:0) (periplasm) (LPLIPAL1E120pp)
   H2O + 1-Acyl-sn-glycero-3-phosphoethanolamine (n-C12:0) → sn-Glycero-3-phosphoethanolamine + Dodecanoate (n-C12:0) + H+  (periplasm)
   Genes: ECSE_0520

234. Glycerophosphodiester phosphodiesterase (Glycerophosphoethanolamine) (GPDDA2pp), EC 3.1.4.2, 3.1.4.46
   H2O + sn-Glycero-3-phosphoethanolamine → Glycerol 3-phosphate + H+ + Ethanolamine  (periplasm)
   Genes: ECSE_2500

235. Phospholipase A2 (phosphatidylethanolamine, n-C14:0) (periplasm) (PLIPA2E140pp)
   H2O + phosphatidylethanolamine (ditetradecanoyl, n-C14:0) → 1-Acyl-sn-glycero-3-phosphoethanolamine (n-C14:0) + tetradecanoate (n-C14:0) + H+  (periplasm)
   Genes: ECSE_4109

236. Lysophospholipase L1 (2-acylglycerophosphoethanolamine, n-C14:0) (periplasm) (LPLIPAL1E140pp)
   1-Acyl-sn-glycero-3-phosphoethanolamine (n-C14:0) + H2O → sn-Glycero-3-phosphoethanolamine + tetradecanoate (n-C14:0) + H+  (periplasm)
   Genes: ECSE_0520

237. Phospholipase A2 (phosphatidylethanolamine, n-C14:1) (periplasm) (PLIPA2E141pp)
   H2O + phosphatidylethanolamine (ditetradec-7-enoyl, n-C14:1) → tetradecenoate (n-C14:1) + 1-Acyl-sn-glycero-3-phosphoethanolamine (n-C14:1) + H+  (periplasm)
   Genes: ECSE_4109

238. Lysophospholipase L1 (2-acylglycerophosphoethanolamine, n-C14:1) (periplasm) (LPLIPAL1E141pp)
   H2O + 1-Acyl-sn-glycero-3-phosphoethanolamine (n-C14:1) → tetradecenoate (n-C14:1) + sn-Glycero-3-phosphoethanolamine + H+  (periplasm)
   Genes: ECSE_0520

239. Phospholipase A2 (phosphatidylethanolamine, n-C16:0) (periplasm) (PLIPA2E160pp)
   phosphatidylethanolamine (dihexadecanoyl, n-C16:0) + H2O → 1-Acyl-sn-glycero-3-phosphoethanolamine (n-C16:0) + Hexadecanoate (n-C16:0) + H+  (periplasm)
   Genes: ECSE_4109

240. Lysophospholipase L1 (2-acylglycerophosphoethanolamine, n-C16:0) (periplasm) (LPLIPAL1E160pp)
   1-Acyl-sn-glycero-3-phosphoethanolamine (n-C16:0) + H2O → Hexadecanoate (n-C16:0) + sn-Glycero-3-phosphoethanolamine + H+  (periplasm)
   Genes: ECSE_0520

241. Phospholipase A2 (phosphatidylethanolamine, n-C16:1) (periplasm) (PLIPA2E161pp)
   H2O + phosphatidylethanolamine (dihexadec-9enoyl, n-C16:1) → Hexadecenoate (n-C16:1) + H+ + 1-Acyl-sn-glycero-3-phosphoethanolamine (n-C16:1)  (periplasm)
   Genes: ECSE_4109

242. Lysophospholipase L1 (2-acylglycerophosphoethanolamine, n-C16:1) (periplasm) (LPLIPAL1E161pp)
   H2O + 1-Acyl-sn-glycero-3-phosphoethanolamine (n-C16:1) → Hexadecenoate (n-C16:1) + H+ + sn-Glycero-3-phosphoethanolamine  (periplasm)
   Genes: ECSE_0520

243. Phospholipase A2 (phosphatidylethanolamine, n-C18:0) (periplasm) (PLIPA2E180pp)
   phosphatidylethanolamine (dioctadecanoyl, n-C18:0) + H2O → octadecanoate (n-C18:0) + 1-Acyl-sn-glycero-3-phosphoethanolamine (n-C18:0) + H+  (periplasm)
   Genes: ECSE_4109

244. Lysophospholipase L1 (2-acylglycerophosphoethanolamine, n-C18:0) (periplasm) (LPLIPAL1E180pp)
   H2O + 1-Acyl-sn-glycero-3-phosphoethanolamine (n-C18:0) → octadecanoate (n-C18:0) + sn-Glycero-3-phosphoethanolamine + H+  (periplasm)
   Genes: ECSE_0520

245. Phospholipase A2 (phosphatidylethanolamine, n-C18:1) (periplasm) (PLIPA2E181pp)
   phosphatidylethanolamine (dioctadec-11-enoyl, n-C18:1) + H2O → octadecenoate (n-C18:1) + 1-Acyl-sn-glycero-3-phosphoethanolamine (n-C18:1) + H+  (periplasm)
   Genes: ECSE_4109

246. Lysophospholipase L1 (2-acylglycerophosphoethanolamine, n-C18:1) (periplasm) (LPLIPAL1E181pp)
   H2O + 1-Acyl-sn-glycero-3-phosphoethanolamine (n-C18:1) → octadecenoate (n-C18:1) + sn-Glycero-3-phosphoethanolamine + H+  (periplasm)
   Genes: ECSE_0520